2702.343 (emmamglass/bacterialvaginosis_interactions), a genome-scale metabolic model of Gardnerella vaginalis: subsystems with one or two reactions
The model file names no subsystems; reactions are grouped by the subsystem or pathway that their identifiers have in BiGG, VMH, KEGG or MetaCyc, so a group may be only a fragment of its pathway.
Identifiers like gvg:HMPREF0421_21107 are KEGG genes, often of other species, which seem to stand in for this genome's matching genes.

Fatty Acid Degradation
1. Acetyl-Coa C-Acyltransferase, Putative / 3-Ketoacyl-Coa Thiolase, Putative, EC 2.3.1.9
   2 Acetyl-CoA ⇌ Acetoacetyl-CoA + CoA  (cytosol)
   Genes: gvg:HMPREF0421_21107
2. primary_alcohol:NAD+ oxidoreductase, EC 1.1.1.1, 1.1.1.71
   1-Alcohol + NAD ⇌ RCHO + NADH + H+  (cytosol)
   Genes: gvg:HMPREF0421_21285 or gvg:HMPREF0421_20841

Fatty acid elongation
1. Acetyl-Coa C-Acyltransferase, Putative / 3-Ketoacyl-Coa Thiolase, Putative, EC 2.3.1.16, 2.3.1.9
   Butyryl-CoA + Acetyl-CoA ⇌ 3-Oxohexanoyl-CoA + CoA  (cytosol)
   Genes: gvg:HMPREF0421_21107
2. Palmitoyl-Coa Deacylase, EC 3.1.2.2, 3.1.2.22
   H2O + Palmitoyl-CoA → CoA + H+ + Palmitate  (cytosol)
   Genes: sper:EW093_07135

glycerol degradation V
1. Phosphoenolpyruvate:glycerone phosphotransferase, EC 2.7.1.121
   Glycerone + Phosphoenolpyruvate → Pyruvate + Glycerone-phosphate  (cytosol)
   Genes: oan:Oant_4071

Methane metabolism
1. carbon-monoxide,water:ferredoxin oxidoreductase, EC 1.2.7.4
   CO2 + Reducedferredoxin + 3 H+ ⇌ CO + Oxidizedferredoxin + H2O  (cytosol)
   Genes: cthm:CFE_0172
2. Fructose-Bisphosphate Aldolase, Putative, EC 4.1.2.13
   Glycerone-phosphate + Glyceraldehyde3-phosphate ⇌ D-fructose-1,6-bisphosphate  (cytosol)
   Genes: gvh:HMPREF9231_1338

lactose degradation II
1. 3-Ketolactose Hydrolase, EC 3.2.1.23
   3-Ketolactose + H2O ⇌ beta-D-Glucose + 3-Keto-beta-D-galactose  (cytosol)
   Genes: alus:STSP2_02529 or lrs:PX52LOC_03356 or gvh:HMPREF9231_1385

cyanate degradation
1. Carbonic acid hydro-lyase, EC 4.2.1.1
   H2CO3 + H+ ⇌ H2O + CO2  (cytosol)
   Genes: gvg:HMPREF0421_20156 or cyj:Cyan7822_5776

Butirosin and neomycin biosynthesis
1. FMN reductase, EC 1.5.1.-, 1.5.1.29, 1.5.1.38
   FMN + NADPH + H+ ⇌ FMNH2 + NADP  (cytosol)
   Genes: gvg:HMPREF0421_20229

Biosynthesis of ansamycins
1. 1-deoxy-1-imino-D-erythrose 4-phosphate synthase, EC 2.2.1.1
   ribose-5-phosphate + Aminofructose 6-phosphate ⇌ Iminoerythrose 4-phosphate + Sedoheptulose7-phosphate  (cytosol)
   Genes: gvh:HMPREF9231_0780 or apv:Apar_0129

ribose phosphorylation
1. D-Ribose Pyranase, EC 5.-.-.-, 5.4.99.-, 5.4.99.62
   Ribose ⇌ beta-D-Ribofuranose  (cytosol)
   Genes: gvg:HMPREF0421_20201

Styrene degradation
1. Acrylamidase, EC 3.5.1.4
   Acrylamide + H2O → Acrylate + NH3  (cytosol)
   Genes: vei:Veis_0353 or lagg:B0E33_10030

Tryptophan metabolism
1. Indole Acetamide Hydrolase, EC 3.5.1.4
   Indole-3-acetamide + H2O → Indoleacetate + NH3  (cytosol)
   Genes: vei:Veis_0353 or lagg:B0E33_10030
2. Acetyl-CoA:aralkylamine N-acetyltransferase, EC 2.3.1.87
   Serotonin + Acetyl-CoA → N-Acetylserotonin + CoA + H+  (cytosol)
   Genes: sff:FOB90_08355

S-methyl-5'-thioadenosine degradation III
1. S-Methyl-5'-Thioadenosine Amidohydrolase, EC 3.5.4.31
   5-Methylthioadenosine + H2O + H+ ⇌ 5'-Deoxy-5'-methylthioinosine + NH3  (cytosol)
   Genes: ddl:Desdi_2652

Cyanoamino acid metabolism
1. (R)-Prunasin beta-D-glucohydrolase, EC 3.2.1.118
   H2O + (R)-Prunasin ⇌ Mandelonitrile + ALPHA-D-GLUCOSE  (cytosol)
   Genes: noa:BKM31_32915
2. amygdalin beta-glucosidase, EC 3.2.1.117
   (R)-Prunasin + ALPHA-D-GLUCOSE ⇌ (R)-Amygdalin + H2O  (cytosol)
   Genes: noa:BKM31_32915

Phenylpropanoid biosynthesis
1. Beta-D-Glucosyl-2-Coumarinate Glucohydrolase, EC 3.2.1.21
   beta-D-Glucosyl-2-coumarinate + H2O ⇌ 2-Coumarinate + beta-D-Glucose  (cytosol)
   Genes: noa:BKM31_32915

Glycosphingolipid biosynthesis - ganglio series
1. N-Acetyl-D-galactosaminyl-(N-acetylneuraminyl)-D-galactosyl-D- glucosylceramide N-acetylhexosaminohydrolase, EC 3.2.1.52
   GM2 + H2O ⇌ N-Acetyl-beta-D-galactosamine + GM3  (cytosol)
   Genes: acel:acsn021_26320 or air:NCTC12972_01135 or gdj:Gdia_1396 or vig:BKP57_05100

D-Alanine metabolism
1. ALAR, EC 5.1.1.1
   L-Alanine ⇌ D-Alanine  (cytosol)
   Genes: coa:DR71_1499 or rrs:RoseRS_2559 or gvg:HMPREF0421_20911
2. ALAALAr, EC 6.3.2.4
   ATP + 2 D-Alanine → ADP + Phosphate + H+ + Ala-Ala  (cytosol)
   Genes: gvh:HMPREF9231_1243

Aminoacyl-tRNA biosynthesis
1. Glu-Trna(Gln):L-Glutamine Amido-Ligase(Adp-Forming), EC 6.3.5.7
   Glu-tRNA(Gln) + H2O + ATP + L-Glutamine ⇌ Gln-tRNA(Gln) + ADP + Phosphate + L-Glutamate + H+  (cytosol)
   Genes: gvh:HMPREF9231_1345 or gvg:HMPREF0421_20063 or gvg:HMPREF0421_20065 or gvg:HMPREF0421_20064
2. Asp-tRNA(Asn):L-glutamine amido-ligase (ADP-forming), EC 6.3.5.6
   Asn-tRNA(Asn) + ADP + Phosphate + L-Glutamate + 2 H+ ⇌ Asp-tRNA(Asn) + H2O + ATP + L-Glutamine  (cytosol)
   Genes: gvh:HMPREF9231_1345 or gvg:HMPREF0421_20063 or gvg:HMPREF0421_20065 or gvg:HMPREF0421_20064

phenazine-1-carboxylate biosynthesis
1. (2S)-2-Amino-4-Deoxychorismate:L-Glutamate Aminotransferase, EC 2.6.1.86
   L-Glutamine + Chorismate ⇌ 2-amino-2-deoxyisochorismic acid + L-Glutamate  (cytosol)
   Genes: mste:MSTE_00260

molybdenum cofactor biosynthesis
1. Adenylyl-Molybdopterin:Molybdate Molybdate Transferase (Amp-Forming), EC 2.10.1.1
   Molybdate + 5'-O-{[({[(5aR,8R,9aR)-2-amino-4-oxo-6-sulfanyl-7-sulfido-3,5,5a,8,9a,10-hexahydro-4H-pyrano[3,2-g]pteridin-8-yl]methoxy}phosphinato)oxy]phosphinato}adenosine + H+ ⇌ Mo-molybdopterin + H2O + AMP  (cytosol)
   Genes: iva:Isova_2221 or lxl:KDY119_02433 or aai:AARI_04680

enterobacterial common antigen biosynthesis
1. Udp-N-Acetyl-D-Glucosamine:Undecaprenyl-Phosphate N-Acetyl-D-Glucosamine Phosphotransferase, EC 2.7.8.33
   Undecaprenylphosphate + UDP-N-acetylglucosamine ⇌ UMP + Undecaprenyl diphospho N-acetyl-glucosamine  (cytosol)
   Genes: gvg:HMPREF0421_20944

Ascorbate and aldarate metabolism
1. rxn07486, EC 2.7.1.69
   L-Ascorbate + Protein N-pros-phosphohistidine ⇌ L-Ascorbate 6-phosphate + Protein histidine  (cytosol)
   Genes: gvg:HMPREF0421_20893

base-degraded thiamine salvage
1. 4-amino-5-aminomethyl-2-methylpyrimidine aminohydrolase, EC 3.5.99.2
   NH3 + Toxopyrimidine → (4-amino-2-methylpyrimidin-5-yl)methanaminium + H2O + H+  (cytosol)
   Genes: gvh:HMPREF9231_0569

superpathway of seleno-compound metabolism
1. O3-Acetyl-L-serine acetate-lyase (adding hydrogen sulfide), EC 2.5.1.47
   Selenide + O-Acetyl-L-serine ⇌ Selenocysteine + Acetate  (cytosol)
   Genes: gvh:HMPREF9231_0553 or pfla:Pflav_073950

Naphthalene degradation
1. Alcohol:Nad+ Oxidoreductase, EC 1.1.1.1
   (2-Naphthyl)methanol + NAD ⇌ 2-Naphthaldehyde + NADH + H+  (cytosol)
   Genes: gvg:HMPREF0421_21285 or gvg:HMPREF0421_20841
2. 1-Hydroxymethylnaphthalene:Nad+ Oxidoreductase, EC 1.1.1.1
   1-Naphthalenemethanol + NAD ⇌ 1-Naphthaldehyde + NADH + H+  (cytosol)
   Genes: gvg:HMPREF0421_21285 or gvg:HMPREF0421_20841

Butanoate metabolism
1. butanal dehydrogenase, EC 1.2.1.10, 1.2.1.57, 1.2.1.87
   Butanal + NAD + CoA ⇌ NADH + H+ + Butyryl-CoA  (cytosol)
   Genes: gvg:HMPREF0421_21285
2. 4-Hydroxybutanoate:NAD+ oxidoreductase, EC 1.1.1.61, 1.2.1.16
   4-Oxobutanoate + NADH + H+ ⇌ 4-Hydroxybutanoate + NAD  (cytosol)
   Genes: gvh:HMPREF9231_0570

Biotin metabolism
1. Biotin:CoA ligase (AMP-forming), EC 6.2.1.11, 6.3.4.10, 6.3.4.11
   BIOT + ATP → Biotinyl-5-AMP + PPi  (cytosol)
   Genes: dga:DEGR_01000 or gvh:HMPREF9231_1192
2. Biotinyl-5'-AMP:apo-[carboxylase] ligase (AMP-forming), EC 6.3.4.10, 6.3.4.11, 6.3.4.15
   Apo-[carboxylase] + Biotinyl-5-AMP ⇌ Holo-[carboxylase] + AMP + 2 H+  (cytosol)
   Genes: dga:DEGR_01000 or gvh:HMPREF9231_1192

Inositol phosphate metabolism
1. 1D-myo-Inositol 1-phosphate phosphohydrolase, EC 3.1.3.25
   Inositol 1-phosphate + H2O → Phosphate + L-Inositol  (cytosol)
   Genes: gvg:HMPREF0421_20796
2. 1D-myo-Inositol 4-phosphate phosphohydrolase, EC 3.1.3.25
   Inositol 4-phosphate + H2O → Phosphate + L-Inositol  (cytosol)
   Genes: gvg:HMPREF0421_20796

Limonene and pinene degradation
1. 4-isopropenyl-7-methyloxepan-2-one lactonohydrolase, EC 3.1.1.83
   (4S,7R)-4-Isopropenyl-7-methyl-2-oxo-oxepanone + H2O → (3S)-6-Hydroxy-3-isopropenyl-heptanoate + H+  (cytosol)
   Genes: lmoi:VV02_08280

Caprolactam degradation
1. epsilon-Caprolactone lactonohydrolase, EC 3.1.1.-, 3.1.1.17
   2-Oxepanone + H2O → 6-Hydroxyhexanoate + H+  (cytosol)
   Genes: lmoi:VV02_08280

Histidine metabolism
1. 5-Amino-2-oxopentanoate:2-oxoglutarate aminotransferase, EC 2.6.1.9
   imidazole acetol-phosphate + L-Glutamate ⇌ L-histidinol-phosphate + 2-Oxoglutarate  (cytosol)
   Genes: gvh:HMPREF9231_0222

Synthesis and degradation of ketone bodies
1. Hydroxymethylglutaryl Coa Synthase, Mitochondrial, EC 2.3.3.10, 4.1.3.5
   H2O + Acetyl-CoA + Acetoacetyl-CoA → HMG-CoA + CoA + H+  (cytosol)
   Genes: gvg:HMPREF0421_21109

Retinol metabolism
1. Retinol Dehydrogenase, EC 1.1.1.1, 1.1.1.105
   Retinol + NAD ⇌ Retinal + NADH + H+  (cytosol)
   Genes: gvg:HMPREF0421_20841

Chlorocyclohexane and chlorobenzene degradation
1. Chloroacetic acid halidohydrolase, EC 3.8.1.2, 3.8.1.3
   Chloroacetic acid + H2O ⇌ Cl- + H+ + Glycolate  (cytosol)
   Genes: gvg:HMPREF0421_20683

Glutathione metabolism
1. Cytosol Aminopeptidase, EC 3.4.11.1, 3.4.11.2, 3.4.11.23
   R-S-Cysteinylglycine + H2O ⇌ R-S-Alanine + Glycine  (cytosol)
   Genes: gvh:HMPREF9231_0348
2. L-cysteinylglycine dipeptidase, EC 3.4.11.1, 3.4.11.2, 3.4.11.23
   Cys-Gly + H2O ⇌ Glycine + L-Cysteine  (cytosol)
   Genes: gvh:HMPREF9231_0348

Sulfur metabolism
1. alkanesulfonate, reduced-FMN:oxygen oxidoreductase, EC 1.14.14.5
   Alkanesulfonate + O2 + FMNH2 ⇌ H2O + FMN + Sulfite + RCHO  (cytosol)
   Genes: pam:PANA_1376

Steroid hormone biosynthesis
1. Estrone 3-sulfate sulfohydrolase, EC 3.1.6.1, 3.1.6.2
   Estrone 3-sulfate + H2O → Estrone + Sulfate + H+  (cytosol)
   Genes: vir:X953_15095

Carotenoid biosynthesis
1. 4,4'-Diapophytoene:Fad Oxidoreductase, EC 1.3.8.o
   3 FADH2 + 4,4'-Diaponeurosporene → Dehydrosqualene + 3 FAD  (cytosol)
2. 4,4'-Diapophytoene:Fad Oxidoreductase, EC 1.3.8.2
   Dehydrosqualene → 4,4'-Diaponeurosporene + 6 H+  (cytosol)

L-proline biosynthesis II (from arginine)
1. L-Citrulline N5-carbamoyldihydrolase, EC 3.5.1.20
   H2O + 2 H+ + Citrulline ⇌ CO2 + NH3 + Ornithine  (cytosol)

pyoverdine I biosynthesis
1. RXN-11126
   2 N5-formyl-N5-hydroxy-L-ornithine + L-2,4-Diaminobutyrate + L-Glutamate + L-Lysine + L-Arginine + 2 L-Serine + L-Tyrosine + 2 L-Threonine ⇌ ferribactin + 12 H2O  (cytosol)
2. rxn42091_c
   11 ATP + L-Glutamate + L-Lysine + L-Arginine + 2 L-Serine + L-Tyrosine + 2 L-Threonine + L-2,4-Diaminobutyrate + 2 N5-formyl-N5-hydroxy-L-ornithine ⇌ H2O + 11 PPi + 11 AMP + 22 H+ + ferribactin  (cytosol)

ajugose biosynthesis I (galactinol-dependent)
1. RXN-8284, EC 2.4.1.-
   Galactinol + Stachyose ⇌ Verbascose + L-Inositol  (cytosol)

hypotaurine degradation
1. rxn42436_c, EC 2.6.1.77
   Pyruvate + Hypotaurine ⇌ 2-sulfinoacetaldehyde + L-Alanine  (cytosol)
2. rxn44232_c
   2-sulfinoacetaldehyde + H2O ⇌ Acetaldehyde + Sulfite  (cytosol)

beta-Alanine metabolism
1. L-Alanine:3-Oxopropanoate Aminotransferase, EC 2.6.1.18
   L-Alanine + 3-Oxopropanoate ⇌ Pyruvate + beta-Alanine  (cytosol)

fructoselysine and psicoselysine degradation
1. rxn11510, EC 2.7.1.-, 2.7.1.218
   ATP + fructoselysine ⇌ Fructoselysine 6-phosphate + ADP + H+  (cytosol)

poly(ribitol phosphate) wall teichoic acid biosynthesis I (B. subtilis)
1. Udp-N-Acetyl-D-Mannosamine:N-Acetyl-Beta-D-Glucosaminyldiphosphoundecaprenol Beta-1,4-N-Acetylmannosaminyltransferase, EC 2.4.1.187
   UDP-N-acetyl-D-mannosamine + Undecaprenyl diphospho N-acetyl-glucosamine ⇌ N-Acetyl-beta-D-mannosaminyl-1,4-N-acetyl-D- glucosaminyldiphosphoundecaprenol + UDP  (cytosol)

nitrite-dependent anaerobic methane oxidation
1. R09996
   2 NO ⇌ O2 + N2  (cytosol)

pyridoxal 5'-phosphate biosynthesis II
1. Pyridoxal 5'-Phosphate Synthase (Glutamine Hydrolyzing), EC 4.3.3.6
   L-Glutamine + ribose-5-phosphate + Glyceraldehyde3-phosphate → 3 H2O + Phosphate + Pyridoxal phosphate + L-Glutamate + H+  (cytosol)

nitrate reduction I (denitrification)
1. Trans-Rxn0-239.Cp
   Nitrate [extracellular] + Nitrite [extracellular] ⇌ Nitrite [cytosol] + Nitrate [cytosol]

L-methionine biosynthesis IV (archaea)
1. rxn41427_c, EC 2.8.1.m
   3 H+ + H2S + L-Aspartate4-semialdehyde + 2 Reduced-ferredoxins ⇌ H2O + Homocysteine + 2 Oxidized-ferredoxins  (cytosol)

indole-3-acetate degradation
1. Anthranilate Hydroxylase, EC 1.14.12.1
   O2 + 3 H+ + Anthranilate + NADH-P-OR-NOP ⇌ CO2 + NH3 + Catechol + NAD(P)+  (cytosol)

assimilatory sulfate reduction II
1. SULFITE-REDUCTASE-FERREDOXIN-RXN, EC 1.8.7.1
   3 H2O + H2S + 6 Oxidized-ferredoxins ⇌ 6 H+ + Sulfite + 6 Reduced-ferredoxins  (cytosol)

iron reduction and absorption
1. RXN-9458.ce
   2 Fe2+ [extracellular] ⇌ 2 Fe2+ [cytosol]

hydrogen production I
1. bifurcating [FeFe] hydrogenase, EC 1.12.1.4
   NAD + 2 H2 + 2 Oxidized-ferredoxins ⇌ NADH + 3 H+ + 2 Reduced-ferredoxins  (cytosol)